A KEGG organism pathway
Organism: Mycobacterium avium subsp. paratuberculosis E93 (Prokaryotes > Bacteria > Actinomycetota > Mycobacterium)
Genes are placed on KEGG's reference pathway by orthology. The organism may not use every step.

Genes:
RE97_18940: single-stranded DNA-binding protein [K03111]
RE97_07595: hypothetical protein [K03111]
RE97_00015: recombinase RecF [K03629]
RE97_08400: DNA repair protein RecO [K03584]
RE97_17690: recombinase RecR [K06187]
RE97_04725: recombinase RecA [K03553]
RE97_12575: DNA polymerase I [K02335; EC 2.7.7.7]
RE97_13990: ATP-dependent DNA helicase RuvB [K03551; EC 5.6.2.4]
RE97_14000: Holliday junction resolvase [K01159; EC 3.1.21.10]
RE97_03895: ATP-dependent DNA helicase RecG [K03655; EC 5.6.2.4]
RE97_20990: exodeoxyribonuclease V subunit gamma [K03583; EC 3.1.11.5]
RE97_20980: exodeoxyribonuclease V subunit alpha [K03581; EC 3.1.11.5]
RE97_12910: DNA polymerase III subunit alpha [K02337; EC 2.7.7.7]
RE97_00010: DNA polymerase III subunit beta [K02338; EC 2.7.7.7]
RE97_17660: DNA polymerase III subunits gamma and tau [K02343; EC 2.7.7.7]
RE97_07970: hypothetical protein [K02340; EC 2.7.7.7]
RE97_17705: DNA polymerase III subunit epsilon [K02342; EC 2.7.7.7]

The pathway described above: Homologous recombination - Mycobacterium avium subsp. paratuberculosis E93
KEGG pathway mavu03440
Class: Genetic Information Processing > Replication and repair

Homologous recombination (HR) is essential for the accurate repair of DNA double-strand breaks (DSBs), potentially lethal lesions. HR takes place in the late S-G2 phase of the cell cycle and involves the generation of a single-stranded region of DNA, followed by strand invasion, formation of a Holliday junction, DNA synthesis using the intact strand as a template, branch migration and resolution. It is investigated that RecA/Rad51 family proteins play a central role. The breast cancer susceptibility protein Brca2 and the RecQ helicase BLM (Bloom syndrome mutated) are tumor suppressors that maintain genome integrity, at least in part, through HR.
